One subsystem of Clostridium sp. SS2/1 (cgj-tang/MAMBO_MCMC_run), a genome-scale metabolic model of Clostridium sp. SS2/1: 12 reactions and 13 genes.
The model file names no subsystems; reactions are grouped by the subsystem or pathway that their identifiers have in BiGG, VMH, KEGG or MetaCyc, so a group may be only a fragment of its pathway.

1. histidinol-phosphatase, EC 3.1.3.15
   H2O + L-Histidinol phosphate → L-Histidinol + phosphate  (cytosol)
   Genes: 411484.7.peg.1740 or 411484.7.peg.2192

2. histidinol dehydrogenase, EC 1.1.1.23
   H2O + L-Histidinol + 2 NAD+ → 3 H+ + L-histidine + 2 NADH  (cytosol)
   Genes: 411484.7.peg.480

3. L-histidinol:NAD+ oxidoreductase
   L-Histidinol + NAD+ ⇌ H+ + L-Histidinal + NADH  (cytosol)
   Genes: 0000000.0.peg.480

4. L-histidinal:NAD+ oxidoreductase
   H2O + L-Histidinal + NAD+ → 2 H+ + L-histidine + NADH  (cytosol)
   Genes: 0000000.0.peg.480

5. Imidazole acetaldeyde dehydrogenase, EC 1.2.1.3
   H2O + imidazole-4-acetaldehyde + NAD+ → 2 H+ + imidazol-4-ylacetate + NADH  (cytosol)
   Genes: 0000000.0.peg.342

6. phosphoribosylpyrophosphate synthetase, EC 2.7.6.1
   ATP + alpha-D-Ribose 5-phosphate ⇌ AMP + H+ + 5-Phospho-alpha-D-ribose 1-diphosphate  (cytosol)
   Genes: 0000000.0.peg.1082

7. ATP phosphoribosyltransferase, EC 2.4.2.17
   ATP + 5-Phospho-alpha-D-ribose 1-diphosphate → Diphosphate + 1-(5-Phosphoribosyl)-ATP  (cytosol)
   Genes: 411484.7.peg.481 and 411484.7.peg.482

8. phosphoribosyl-ATP pyrophosphatase, EC 3.6.1.31
   H2O + 1-(5-Phosphoribosyl)-ATP → H+ + Diphosphate + 1-(5-Phosphoribosyl)-AMP  (cytosol)
   Genes: 0000000.0.peg.478

9. phosphoribosyl-AMP cyclohydrolase, EC 3.5.4.19
   H2O + 1-(5-Phosphoribosyl)-AMP → 1-(5-Phosphoribosyl)-5-[(5-phosphoribosylamino)methylideneamino]imidazole-4-carboxamide  (cytosol)
   Genes: 0000000.0.peg.478

10. 1-(5-phosphoribosyl)-5-[(5-phosphoribosylamino)methylideneamino)imidazole-4-carboxamide isomerase, EC 5.3.1.16
   1-(5-Phosphoribosyl)-5-[(5-phosphoribosylamino)methylideneamino]imidazole-4-carboxamide ⇌ 5-[(5-phospho-1-deoxyribulos-1-ylamino)methylideneamino]-1-(5-phosphoribosyl)imidazole-4-carboxamide  (cytosol)
   Genes: 0000000.0.peg.2706

11. Imidazole-glycerol-3-phosphate synthase, EC 2.4.2.-
   L-glutamine + 5-[(5-phospho-1-deoxyribulos-1-ylamino)methylideneamino]-1-(5-phosphoribosyl)imidazole-4-carboxamide → 5-Amino-1-(5-Phospho-D-ribosyl)imidazole-4-carboxamide + D-erythro-1-(Imidazol-4-yl)glycerol 3-phosphate + L-glutamate(1-) + H+  (cytosol)
   Genes: 411484.7.peg.1863 or 411484.7.peg.676

12. imidazoleglycerol-phosphate dehydratase, EC 4.2.1.19
   D-erythro-1-(Imidazol-4-yl)glycerol 3-phosphate → H2O + 3-(Imidazol-4-yl)-2-oxopropyl phosphate  (cytosol)
   Genes: 411484.7.peg.479

Subsystem: Histidine metabolism